1261067.4 (emmamglass/Gardnerella_Pangenome): Cysteine and methionine metabolism
Organism: Gardnerella vaginalis JCP8151A
15 reactions and 17 genes.
The model file names no subsystems; reactions are grouped by the subsystem or pathway that their identifiers have in BiGG, VMH, KEGG or MetaCyc, so a group may be only a fragment of its pathway.
Gene identifiers with a prefix, such as gvg:HMPREF0421_20379, appear to be sequence matches in KEGG and can belong to other species.

1. 5'-methylthioadenosine nucleosidase (rxn30734_c), EC 3.2.2.16, 3.2.2.9
   5-Methylthioadenosine + H2O <-> 5-Methylthio-D-ribose + Adenine  (cytosol)
   Genes: gvg:HMPREF0421_20379 or gvh:HMPREF9231_1204

2. S-Adenosyl-L-homocysteine homocysteinylribohydrolase (rxn00143_c), EC 3.2.2.9
   H2O + S-Adenosyl-homocysteine <-> S-Ribosylhomocysteine + Adenine  (cytosol)
   Genes: gvg:HMPREF0421_20379 or gvh:HMPREF9231_1204

3. S-(5-deoxy-D-ribos-5-yl)-L-homocysteine homocysteine-lyase[(4S)-4,5-dihydroxypentan-2,3-dione-forming] (rxn14169_c), EC 4.4.1.21
   S-Ribosylhomocysteine -> N-(3-Oxododecanoyl)homoserine lactone + Homocysteine  (cytosol)
   Genes: gvg:HMPREF0421_20913

4. ADENOSYLHOMOCYSTEINASE-RXN (rxn33400_c), EC 3.3.1.1
   H2O + S-Adenosyl-homocysteine <-> Homocysteine + Adenosine  (cytosol)
   Genes: gvh:HMPREF9231_1173

5. 5-Methyltetrahydrofolate:L-homocysteine S-methyltransferase (rxn35345_c), EC 2.1.1.13
   Homocysteine + 5-Methyltetrahydrofolate <-> L-Methionine + Tetrahydrofolate  (cytosol)
   Genes: daa:AKL17_2636

6. Methionine Adenosyltransferase (rxn28979_c), EC 2.5.1.6
   L-Methionine + H2O + ATP -> Phosphate + PPi + S-Adenosyl-L-methionine + H+  (cytosol)
   Genes: gvh:HMPREF9231_0802

7. DNA (cytosine-5-)-methyltransferase (rxn35283_c), EC 2.1.1.37
   S-Adenosyl-L-methionine + DNA cytosine <-> S-Adenosyl-homocysteine + DNA 5-methylcytosine + H+  (cytosol)
   Genes: mani:DP067_03585 or plh:VT85_23895

8. 5-Methyltetrahydropteroyltriglutamate---Homocysteine S-Methyltransferase (rxn35284_c), EC 2.1.1.14
   Homocysteine + 5-Methyltetrahydropteroyltri-L-glutamate -> L-Methionine + Tetrahydropteroyltri-L-glutamate  (cytosol)
   Genes: gvh:HMPREF9231_0819

9. L-Serine hydro-lyase (deaminating) (rxn00426_c), EC 4.3.1.17
   L-Serine <-> Dehydroalanine + H2O  (cytosol)
   Genes: gvg:HMPREF0421_20456

10. Serine Acetyltransferase (rxn27109_c), EC 2.3.1.30
   Acetyl-CoA + L-Serine <-> O-Acetyl-L-serine + CoA  (cytosol)
   Genes: gvg:HMPREF0421_21032 or mpl:Mpal_1220

11. Cysteine Synthase (rxn32343_c), EC 2.5.1.47, 2.5.1.65
   H2S + O-Acetyl-L-serine -> Acetate + L-Cysteine  (cytosol)
   Genes: pfla:Pflav_073950 or gvg:HMPREF0421_21031

12. CGT (rxn34671_c), EC 2.6.1.1, 2.6.1.3
   Mercaptopyruvate + L-Glutamate <-> L-Cysteine + 2-Oxoglutarate  (cytosol)
   Genes: gvg:HMPREF0421_20325

13. L-Cysteate:2-oxoglutarate aminotransferase (rxn33740_c), EC 2.6.1.1
   L-Cysteate + 2-Oxoglutarate <-> 3-Sulfopyruvate + L-Glutamate  (cytosol)
   Genes: gvg:HMPREF0421_20325

14. 3-Sulfino-L-Alanine:2-Oxoglutarate Aminotransferase (rxn33295_c), EC 2.6.1.1
   3-Sulfinoalanine + 2-Oxoglutarate <-> 3-Sulfinopyruvate + L-Glutamate  (cytosol)
   Genes: gvg:HMPREF0421_20325

15. 3-Mercaptolactate:NAD+ oxidoreductase (rxn02228_c), EC 1.1.1.27
   3-Mercaptolactate + NAD <-> NADH + H+ + Mercaptopyruvate  (cytosol)
   Genes: gvg:HMPREF0421_20527 or gva:HMPREF0424_0663

Genes: mani:DP067_03585, plh:VT85_23895, gvg:HMPREF0421_20379, gvh:HMPREF9231_1204, gvg:HMPREF0421_20456, gvg:HMPREF0421_21032, mpl:Mpal_1220, gvg:HMPREF0421_20325, gvg:HMPREF0421_20527, gva:HMPREF0424_0663, pfla:Pflav_073950, gvg:HMPREF0421_21031, gvh:HMPREF9231_1173, gvh:HMPREF9231_0802, daa:AKL17_2636, gvh:HMPREF9231_0819, gvg:HMPREF0421_20913